Glycolysis / Gluconeogenesis in Lacticaseibacillus rhamnosus ATCC 8530
Subsystem of Lactobacillus rhamnosus ATCC 8530 (Tjmoutinho/Lactobacillus), a genome-scale metabolic model of Lacticaseibacillus rhamnosus ATCC 8530. It holds 23 reactions and 33 genes.
The model file names no subsystems; reactions are grouped by the subsystem or pathway that their identifiers have in BiGG, VMH, KEGG or MetaCyc, so a group may be only a fragment of its pathway.

- ATP + Oxaloacetate => ADP + CO2 + Phosphoenolpyruvate in the cytosol. ATP:oxaloacetate carboxy-lyase (transphosphorylating;phosphoenolpyruvate-forming) (EC 4.1.1.49), encoded by 1088720_._3_._peg_._1785.
- Oxaloacetate + ITP <=> CO2 + Phosphoenolpyruvate + IDP in the cytosol. ITP:oxaloacetate carboxy-lyase (adding ITP; phosphoenolpyruvate-forming) (EC 4.1.1.32), encoded by 1088720_._3_._peg_._1583.
- ATP + Pyruvate <=> ADP + Phosphoenolpyruvate + H+ in the cytosol. ATP:pyruvate 2-O-phosphotransferase (EC 2.7.1.40), encoded by 1088720_._3_._peg_._1305.
- 2-Phospho-D-glycerate <=> H2O + Phosphoenolpyruvate in the cytosol. 2-phospho-D-glycerate hydro-lyase (phosphoenolpyruvate-forming) (EC 4.2.1.11), encoded by 1088720_._3_._peg_._915.
- H2O + Salicin-6P => beta-D-Glucose 6-phosphate + Saligenin in the cytosol. Salicin 6-phosphate glucohydrolase (EC 3.2.1.86), encoded by (1088720_._3_._peg_._1045 or 1088720_._3_._peg_._164 or 1088720_._3_._peg_._2108 or 1088720_._3_._peg_._446 or 1088720_._3_._peg_._83) or (1088720_._3_._peg_._1045 or 1088720_._3_._peg_._164 or 1088720_._3_._peg_._2108 or 1088720_._3_._peg_._446 or 1088720_._3_._peg_._83).
- beta-D-Glucose 6-phosphate <=> D-fructose-6-phosphate in the cytosol. beta-D-Glucose 6-phosphate ketol-isomerase (EC 5.3.1.9), encoded by 1088720_._3_._peg_._1070.
- ATP + beta-D-Glucose <=> ADP + H+ + beta-D-Glucose 6-phosphate in the cytosol. ATP:beta-D-glucose 6-phosphotransferase (EC 2.7.1.1, 2.7.1.2), encoded by 1088720_._3_._peg_._1615.
- D-glucose-6-phosphate <=> beta-D-Glucose 6-phosphate in the cytosol. alpha-D-Glucose 6-phosphate ketol-isomerase (EC 5.1.3.15, 5.3.1.9), encoded by 1088720_._3_._peg_._1070.
- NAD + Phosphate + Glyceraldehyde3-phosphate <=> NADH + H+ + 1,3-Bisphospho-D-glycerate in the cytosol. D-Glyceraldehyde-3-phosphate:NAD+ oxidoreductase(phosphorylating) (EC 1.2.1.12, 1.2.1.59), encoded by 1088720_._3_._peg_._912.
- ATP + 3-Phosphoglycerate <=> ADP + 1,3-Bisphospho-D-glycerate in the cytosol. ATP:3-phospho-D-glycerate 1-phosphotransferase (EC 2.7.2.3), encoded by 1088720_._3_._peg_._913.
- H+ + 1,3-Bisphospho-D-glycerate <=> DPG in the cytosol. 3-phospho-D-glycerate 1,2-phosphomutase (EC 5.4.2.1, 5.4.2.4), encoded by 1088720_._3_._peg_._890.
- Oxaloacetate + GTP => CO2 + GDP + Phosphoenolpyruvate in the cytosol. GTP:oxaloacetate carboxy-lyase (adding GTP;phosphoenolpyruvate-forming) (EC 4.1.1.32), encoded by 1088720_._3_._peg_._1583.
- NAD + L-Lactate <=> NADH + Pyruvate + H+ in the cytosol. (S)-Lactate:NAD+ oxidoreductase (EC 1.1.1.27), encoded by (1088720_._3_._peg_._1253 or 1088720_._3_._peg_._2447 or 1088720_._3_._peg_._2602 or 1088720_._3_._peg_._589) or (1088720_._3_._peg_._1253 or 1088720_._3_._peg_._2447 or 1088720_._3_._peg_._2602 or 1088720_._3_._peg_._589).
- Pyruvate + TPP + H+ => CO2 + 2-Hydroxyethyl-ThPP in the cytosol. pyruvate:thiamin diphosphate acetaldehydetransferase (decarboxylating) (EC 1.2.4.1, 2.2.1.6, 4.1.1.1), encoded by 1088720_._3_._peg_._1804 or (1088720_._3_._peg_._1249 and 1088720_._3_._peg_._1250).
- Lipoamide + 2-Hydroxyethyl-ThPP <=> TPP + S-Acetyldihydrolipoamide in the cytosol. 2-(alpha-Hydroxyethyl)thiamine diphosphate:lipoamide (EC 1.2.4.1), encoded by 1088720_._3_._peg_._1249 and 1088720_._3_._peg_._1250.
- Acetyl-CoA + Dihydrolipoamide <=> CoA + S-Acetyldihydrolipoamide in the cytosol. acetyl-CoA:enzyme N6-(dihydrolipoyl)lysine S-acetyltransferase (EC 2.3.1.12), encoded by 1088720_._3_._peg_._1251.
- Glyceraldehyde3-phosphate <=> Glycerone-phosphate in the cytosol. D-glyceraldehyde-3-phosphate aldose-ketose-isomerase (EC 5.3.1.1), encoded by 1088720_._3_._peg_._270 or 1088720_._3_._peg_._914.
- 2 H+ + 2 Glucose-1-phosphate <=> D-Glucose + alpha-D-glucose-1,6-biphosphate in the cytosol. D-Glucose-1-phosphate:D-glucose-1-phosphate 6-phosphotransferase (EC 2.7.1.41), encoded by 1088720_._3_._peg_._2703 or 1088720_._3_._peg_._53.
- D-Glucose <=> beta-D-Glucose in the cytosol. D-glucose 1-epimerase (EC 5.1.3.3), encoded by 1088720_._3_._peg_._1755 or 1088720_._3_._peg_._634.
- H2O + Arbutin-6P => Quinol + beta-D-Glucose 6-phosphate in the cytosol. Arbutin 6-phosphate glucohydrolase (EC 3.2.1.86), encoded by (1088720_._3_._peg_._1045 or 1088720_._3_._peg_._164 or 1088720_._3_._peg_._2108 or 1088720_._3_._peg_._446 or 1088720_._3_._peg_._83) or (1088720_._3_._peg_._1045 or 1088720_._3_._peg_._164 or 1088720_._3_._peg_._2108 or 1088720_._3_._peg_._446 or 1088720_._3_._peg_._83).
- 2-Phospho-D-glycerate <=> 3-Phosphoglycerate in the cytosol. 2-Phospho-D-glycerate 2,3-phosphomutase (EC 5.4.2.1, 5.4.2.11, 5.4.2.12), encoded by 1088720_._3_._peg_._2065 or 1088720_._3_._peg_._2269.
- NAD + Ethanol <=> NADH + H+ + Acetaldehyde in the cytosol. Ethanol:NAD+ oxidoreductase (EC 1.1.1.1, 1.1.1.71), encoded by (1088720_._3_._peg_._2684 or 1088720_._3_._peg_._738) or (1088720_._3_._peg_._2684 or 1088720_._3_._peg_._738).
- Glucose-1-phosphate <=> D-glucose-6-phosphate in the cytosol. alpha-D-Glucose 1-phosphate 1,6-phosphomutase (EC 5.4.2.2, 5.4.2.5), encoded by 1088720_._3_._peg_._926.